# Lipopolysaccharide biosynthesis - Synechococcus sp. CBW1107
KEGG pathway sycb00540
Organism: Synechococcus sp. CBW1107 (Prokaryotes > Bacteria > Cyanobacteriota > Synechococcus)
The steps and any description are KEGG's general ones. This genome's genes are matched to them by orthology.
Only part of this genome's gene assignments is listed here.
Class: Metabolism > Glycan biosynthesis and metabolism

[Reactions]
* UDP-2,3-bis(3-hydroxytetradecanoyl)glucosamine + Lipid X => Lipid A disaccharide. UDP-2,3-bis(3-hydroxytetradecanoyl)glucosamine + Lipid X <=> UDP + Lipid A disaccharide (R04606, EC 2.4.1.182). Catalysed by lipid-A-disaccharide synthase: lpxB (I1E95_12615).
